CoA synthesis in Lactobacillus reuteri ERR2221204
Subsystem of AGORA2 Lactobacillus reuteri ERR2221204, a genome-scale metabolic model of Lactobacillus reuteri ERR2221204, version 2.01. It holds 10 reactions and 7 genes.
Reactions are grouped by the subsystem they have in other AGORA2 strains.

- 2-Dehydropantoate + H+ + NADPH ⇌ NADP+ + (R)-Pantoate in the cytoplasm. 2 dehydropantoate 2 reductase (EC 1.1.1.169), encoded by ERR2221204.contigs.RAST.CDS.1887 or ERR2221204.contigs.RAST.CDS.931. MetaNetX MNXR1788.
- ATP + (R)-Pantothenate → D-4-Phosphopantothenate + ADP + H+ in the cytoplasm. Pantothenate Kinase (EC 2.7.1.33), encoded by ERR2221204.contigs.RAST.CDS.1023. Rhea 16376; KEGG R03018; MetaNetX MNXR103050.
- D-4-Phosphopantothenate + ATP + L-cysteine → N-((R)-4-Phosphopantothenoyl)-L-cysteine + AMP + H+ + Diphosphate in the cytoplasm. Phosphopantothenate-Cysteine Ligase (EC 6.3.2.-, 6.3.2.5), encoded by ERR2221204.contigs.RAST.CDS.1459. Rhea 25159; KEGG R04230; MetaNetX MNXR103120.
- N-((R)-4-Phosphopantothenoyl)-L-cysteine + H+ → CO2 + Pantetheine 4-phosphate in the cytoplasm. Phosphopantothenoylcysteine Decarboxylase (EC 4.1.1.36), encoded by ERR2221204.contigs.RAST.CDS.1459 and ERR2221204.contigs.RAST.CDS.1459. Rhea 16796; KEGG R03269; MetaNetX MNXR103098.
- ATP + H+ + Pantetheine 4-phosphate → Dephospho-CoA + Diphosphate in the cytoplasm. Phosphopantetheine Adenylyltransferase (Ec 2.7.7.3), encoded by ERR2221204.contigs.RAST.CDS.1598. MetaNetX MNXR4514.
- ATP + Dephospho-CoA → ADP + CoA + H+ in the cytoplasm. Dephospho Coenzyme A Kinase (EC 2.7.1.24), encoded by ERR2221204.contigs.RAST.CDS.567. Rhea 18248; KEGG R00130; MetaNetX MNXR97762.
- ATP + pantetheine ⇌ ADP + H+ + Pantetheine 4-phosphate in the cytoplasm. ATP:Pantothenate 4-Phosphotransferase (EC 2.7.1.33), no gene assigned. MetaNetX MNXR5843.
- D-4-Phosphopantothenate + CTP + L-cysteine → N-((R)-4-Phosphopantothenoyl)-L-cysteine + CMP + H+ + Diphosphate in the cytoplasm. (R)-4-Phosphopantothenate:L-Cysteine Ligase Ec:6.3.2.5, encoded by ERR2221204.contigs.RAST.CDS.1459. MetaNetX MNXR4400.
- apoprotein + CoA → acyl carrier protein + H+ + adenosine 3,5-bismonophosphate(4-) in the cytoplasm. acyl-carrier protein synthase (EC 2.7.8.7), encoded by ERR2221204.contigs.RAST.CDS.256. MetaNetX MNXR81542.
- acyl carrier protein + H2O → apoprotein + H+ + Pantetheine 4-phosphate in the cytoplasm. [acyl-carrier-protein] phosphodiesterase (EC 3.1.4.14), no gene assigned. MetaNetX MNXR81549.

Genes: ERR2221204.contigs.RAST.CDS.256, ERR2221204.contigs.RAST.CDS.567, ERR2221204.contigs.RAST.CDS.1887, ERR2221204.contigs.RAST.CDS.931, ERR2221204.contigs.RAST.CDS.1023, ERR2221204.contigs.RAST.CDS.1459, ERR2221204.contigs.RAST.CDS.1598